One subsystem of Generic genome-scale metabolic model of Homo sapiens (QuantitativeBiology/ai-hackathon-humangem), a genome-scale metabolic model of Homo sapiens: 18 reactions and 10 genes.

1. long-chain-acyl-CoA dehydrogenase (linoleoyl-CoA), EC 1.3.8.8, 1.3.3.6
   FAD + linoleoyl-CoA ⇌ FADH2 + trans,cis,cis-2,9,12-octadecatrienoyl-CoA  (peroxisome)
   Genes: ACOX3 or ACOX1
   Evidence: PMID 10407780, 11356167, 8973539

2. enoyl-CoA hydratase (trans,cis,cis-2,9,12-octadecatrienoyl-CoA), EC 4.2.1.17
   H2O + trans,cis,cis-2,9,12-octadecatrienoyl-CoA → (3S)-3-hydroxylinoleoyl-CoA  (peroxisome)
   Genes: HADHA and EHHADH and ECI1 and ECI2
   Evidence: PMID 9920399, 10407780, 7923814, 9568246

3. 3-hydroxyacyl-CoA dehydrogenase ((3S)-3-hydroxylinoleoyl-CoA), EC 1.1.1.35, 1.1.1.211
   (3S)-3-hydroxylinoleoyl-CoA + NAD+ → 3-oxolinoleoyl-CoA + H+ + NADH  (peroxisome)
   Genes: ACAA1 and EHHADH and HSD17B4
   Evidence: PMID 7846063

4. acetyl-CoA C-acyltransferase (3-oxolinoleoyl-CoA), EC 2.3.1.16
   3-oxolinoleoyl-CoA + CoA → acetyl-CoA + cis,cis-palmito-7,10-dienoyl-CoA  (peroxisome)
   Genes: ACAA1 and MYO5B
   Evidence: PMID 10407780, 9920399, 7923814, 9568246

5. long-chain-acyl-CoA dehydrogenase (cis,cis-palmito-7,10-dienoyl-CoA), EC 1.3.8.8, 1.3.3.6
   cis,cis-palmito-7,10-dienoyl-CoA + FAD ⇌ FADH2 + trans,cis,cis-2,7,10-hexadecatrienoyl-CoA  (peroxisome)
   Genes: ACOX3 or ACOX1
   Evidence: PMID 10407780, 11356167, 8973539

6. enoyl-CoA hydratase (trans,cis,cis-2,7,10-hexadecatrienoyl-CoA), EC 4.2.1.17
   H2O + trans,cis,cis-2,7,10-hexadecatrienoyl-CoA → (3S)-3-hydroxy-cis,cis-palmito-7,10-dienoyl-CoA  (peroxisome)
   Genes: HADHA and EHHADH and ECI1 and ECI2
   Evidence: PMID 9920399, 9568246, 7923814, 10407780, 7775433, 10407780

7. 3-hydroxyacyl-CoA dehydrogenase, EC 1.1.1.35, 1.1.1.211
   (3S)-3-hydroxy-cis,cis-palmito-7,10-dienoyl-CoA + NAD+ → 3-oxo-cis,cis-7,10-hexadecadienoyl-CoA + H+ + NADH  (peroxisome)
   Genes: ACAA1 and EHHADH and HSD17B4
   Evidence: PMID 10407780, 7775433

8. acetyl-CoA C-acyltransferase (3-oxo-cis,cis-7,10-hexadecadienoyl-CoA), EC 2.3.1.16
   3-oxo-cis,cis-7,10-hexadecadienoyl-CoA + CoA → acetyl-CoA + (5Z,8Z)-tetradecadienoyl-CoA  (peroxisome)
   Genes: ACAA1 and MYO5B
   Evidence: PMID 10407780, 9568246, 7923814, 9920399, 7775433, 10407780

9. long-chain-acyl-CoA dehydrogenase (cis,cis-myristo-5,8-dienoyl-CoA), EC 1.3.8.8, 1.3.3.6
   (5Z,8Z)-tetradecadienoyl-CoA + FAD ⇌ FADH2 + trans-2-cis,cis-5,8-tetradecatrienoyl-CoA  (peroxisome)
   Genes: ACOX3 or ACOX1
   Evidence: PMID 10407780, 11356167, 8973539

10. enoyl-CoA hydratase (trans-2-cis,cis-5,8-tetradecatrienoyl-CoA), EC 4.2.1.17
   H2O + trans-2-cis,cis-5,8-tetradecatrienoyl-CoA → 3(S)-hydroxy-(5Z,8Z)-tetradecadienoyl-CoA  (peroxisome)
   Genes: HADHA and EHHADH and ECI1 and ECI2
   Evidence: PMID 9920399, 10407780, 7923814, 9568246

11. 3-hydroxyacyl-CoA dehydrogenase (3(S)-hydroxy-(5Z,8Z)-tetradecadienoyl-CoA), EC 1.1.1.35, 1.1.1.211
   3(S)-hydroxy-(5Z,8Z)-tetradecadienoyl-CoA + NAD+ → 3-oxo-cis,cis-5,8-tetradecadienoyl-CoA + H+ + NADH  (peroxisome)
   Genes: ACAA1 and EHHADH and HSD17B4
   Evidence: PMID 11451959

12. acetyl-CoA C-acyltransferase (3-oxo-cis,cis-5,8-tetradecadienoyl-CoA), EC 2.3.1.16
   3-oxo-cis,cis-5,8-tetradecadienoyl-CoA + CoA → acetyl-CoA + cis,cis-3,6-dodecadienoyl-CoA  (peroxisome)
   Genes: ACAA1 or SCP2
   Evidence: PMID 10407780, 9920399, 7923814, 9568246

13. cis,cis-3,6-Dodecadienoyl-CoA delta3-cis-delta2-trans-isomerase, EC 5.3.3.8
   cis,cis-3,6-dodecadienoyl-CoA → trans,cis-lauro-2,6-dienoyl-CoA  (peroxisome)
   Genes: HADHA and EHHADH and ECI1 and ECI2
   Evidence: PMID 10407780

14. enoyl-CoA hydratase (trans,cis-lauro-2,6-dienoyl-CoA), EC 4.2.1.17
   H2O + trans,cis-lauro-2,6-dienoyl-CoA → (3S)-3-hydroxydodec-cis-6-enoyl-CoA  (peroxisome)
   Genes: HADHA and EHHADH and ECI1 and ECI2
   Evidence: PMID 9920399, 10407780, 7923814, 9568246

15. 3-hydroxyacyl-CoA dehydrogenase ((3S)-3-hydroxydodec-cis-6-enoyl-CoA), EC 1.1.1.35, 1.1.1.211
   (3S)-3-hydroxydodec-cis-6-enoyl-CoA + NAD+ → 3-oxolaur-6-cis-enoyl-CoA + H+ + NADH  (peroxisome)
   Genes: ACAA1 and EHHADH and HSD17B4

16. acetyl-CoA C-acyltransferase (3-oxolaur-6-cis-enoyl-CoA), EC 2.3.1.16
   3-oxolaur-6-cis-enoyl-CoA + CoA → 4-cis-decenoyl-CoA + acetyl-CoA  (peroxisome)
   Genes: ACAA1 and MYO5B
   Evidence: PMID 7923814, 9920399, 10407780, 9568246

17. acyl-CoA oxidase (4-cis-decenoyl-CoA), EC 1.3.3.6
   4-cis-decenoyl-CoA → 2 H+ + 2-trans-4-cis-decadienoyl-CoA  (peroxisome)
   Genes: ACOX3 or ACOX1
   Evidence: PMID 8973539, 10407780, 11356167

18. Delta(3)-Delta(2)-enoyl-CoA isomerase ((2E)-decenoyl-CoA), EC 5.3.3.8
   (2E)-decenoyl-CoA ⇌ trans-3-decenoyl-CoA  (peroxisome)
   Genes: HADHA and EHHADH and ECI1 and ECI2

Genes: ACOX3, ACOX1, HADHA, EHHADH, ECI1, ECI2, ACAA1, HSD17B4, MYO5B, SCP2

Subsystem: Beta oxidation of di-unsaturated fatty acids (n-6) (peroxisomal)